Path2Models BMID000000142828: Methane metabolism
Organism: Propionibacterium acnes 266
19 reactions and 29 genes.
The model assigns no subsystems; reactions are grouped by the KEGG pathway of their KEGG reaction, so a group may be only a fragment of its pathway. Arrows are two-way because the pipeline did not curate directions.

1. D-fructose-1,6-bisphosphate D-glyceraldehyde-3-phosphate-lyase (glycerone-phosphate-forming) (MNXR2184_i), EC 4.1.2.13
   D-fructofuranose 1,6-bisphosphate(4-) <=> D-glyceraldehyde 3-phosphate + glycerone phosphate  (intracellular)
   Genes: PAZ_c21000 or PAZ_c21120

2. ATP:glycerone phosphotransferase (MNXR1537_i), EC 2.7.1.29
   H(+) + ADP + glycerone phosphate <=> ATP + glycerone  (intracellular)
   Genes: PAZ_c06600 or PAZ_c20310 or PAZ_c20320

3. ATP:D-fructose-6-phosphate 1-phosphotransferase (MNXR39694_i), EC 2.7.1.11
   H(+) + D-fructofuranose 1,6-bisphosphate(4-) + ADP <=> ATP + beta-D-fructofuranose 6-phosphate(2-)  (intracellular)
   Genes: PAZ_c00970 or PAZ_c01550 or PAZ_c23600

4. D-Fructose-1,6-bisphosphate 1-phosphohydrolase (MNXR39683_i), EC 3.1.3.11
   H2O + D-fructofuranose 1,6-bisphosphate(4-) <=> beta-D-fructofuranose 6-phosphate(2-) + phosphate  (intracellular)
   Genes: PAZ_c00970 or PAZ_c01550 or PAZ_c23600

5. Acetate:CoA ligase (AMP-forming) (MNXR453_i), EC 6.2.1.1
   diphosphate(3-) + AMP + acetyl-CoA(4-) <=> CoA + acetate + ATP  (intracellular)
   Genes: PAZ_c09470

6. (S)-malate:NAD+ oxidoreductase (MNXR3464_i), EC 1.1.1.299, 1.1.1.37, 1.1.1.38
   H(+) + NADH(2-) + oxaloacetate <=> NAD(+) + (S)-malate  (intracellular)
   Genes: PAZ_c18140

7. 3-Phospho-D-glycerate:NAD+ 2-oxidoreductase (MNXR4184_i), EC 1.1.1.95
   H(+) + NADH(2-) + 3-phospho-hydroxypyruvate <=> 3-phospho-D-glycerate + NAD(+)  (intracellular)
   Genes: PAZ_c13240

8. 2-Phospho-D-glycerate 2,3-phosphomutase (MNXR4195_i), EC 5.4.2.1, 5.4.2.4
   3-phospho-D-glycerate <=> 2-phospho-D-glycerate  (intracellular)
   Genes: PAZ_c03810 or PAZ_c04290 or PAZ_c08560 or PAZ_c08840

9. 2-phospho-D-glycerate hydro-lyase (phosphoenolpyruvate-forming) (MNXR1898_i), EC 4.2.1.11
   H2O + phosphoenolpyruvate <=> 2-phospho-D-glycerate  (intracellular)
   Genes: PAZ_c05750

10. methanol:NAD+ oxidoreductase (MNXR640_i), EC 1.1.1.244
   H(+) + NADH(2-) + formaldehyde <=> methanol + NAD(+)  (intracellular)
   Genes: PAZ_c01050

11. Methanol:oxygen oxidereductase (MNXR10335_i), EC 1.1.3.13
   hydrogen peroxide + formaldehyde <=> methanol + dioxygen  (intracellular)
   Genes: PAZ_c01050

12. methanol:ferricytochrome-c oxidoreductase (MNXR14745_i), EC 1.1.2.7
   2 H(+) + 2 ferrocytochrome c + formaldehyde <=> methanol + 2 ferricytochrome c  (intracellular)
   Genes: PAZ_c01050

13. 3-Phosphoserine:2-oxoglutarate aminotransferase (MNXR32268_i), EC 2.6.1.52
   2-oxoglutarate + O-phospho-L-serine <=> 3-phospho-hydroxypyruvate + L-glutamate  (intracellular)
   Genes: PAZ_c05040

14. O-phospho-L-serine phosphohydrolase (MNXR4486_i), EC 3.1.3.2, 3.1.3.26, 3.1.3.3, 3.1.3.8
   H2O + O-phospho-L-serine <=> L-serine + phosphate  (intracellular)
   Genes: PAZ_c21380

15. 5,10-Methylenetetrahydrofolate:glycine hydroxymethyltransferase (MNXR2619_i), EC 2.1.2.1
   (6R)-5,10-methylenetetrahydrofolate + H2O + glycine <=> L-serine + (6S)-5,6,7,8-tetrahydrofolate  (intracellular)
   Genes: PAZ_c03860 or PAZ_c07930

16. 5,10-methylenetetrahydromethanopterin:glycine hydroxymethyltransferase (MNXR18595_i), EC 2.1.2.-, 2.1.2.1
   H2O + glycine + 5,10-methylenetetrahydromethanopterin(3-) <=> L-serine + 5,6,7,8-tetrahydromethanopterin(3-)  (intracellular)
   Genes: PAZ_c03860

17. L-Serine:glyoxylate aminotransferase (MNXR5465_i), EC 2.6.1.45
   L-serine + glyoxylate <=> glycine + 3-hydroxypyruvate  (intracellular)
   Genes: PAZ_c03860

18. pyruvate:ferredoxin 2-oxidoreductase (CoA-acetylating) (MNXR56605_i), EC 1.2.7.-, 1.2.7.1
   H(+) + CO(2) + reduced ferredoxin + acetyl-CoA(4-) <=> CoA + oxidized ferredoxin + pyruvate  (intracellular)
   Genes: PAZ_c10320 or PAZ_c12770 or PAZ_c17930 or PAZ_c21630 or PAZ_c21640 or PAZ_c21650 or PAZ_c01730

19. ATP:pyruvate,water phosphotransferase (MNXR4414_i), EC 2.7.9.2
   H2O + pyruvate + ATP <=> 2 H(+) + AMP + phosphoenolpyruvate + phosphate  (intracellular)
   Genes: PAZ_c08180